A KEGG organism pathway
Organism: Bifidobacterium animalis subsp. lactis AD011 (Prokaryotes > Bacteria > Actinomycetota > Bifidobacterium)
Derived from the reference map by orthology, which does not show that the pathway is active here.

[Genes]
- BLA_0517: predicted integral membrane protein [K24915]
- BLA_0043: glycoside hydrolase family 30 protein [K01201; EC 3.2.1.45]
- BLA_0619: glucosylceramidase precursor [K01201; EC 3.2.1.45]

Name of this pathway: Lysosome - Bifidobacterium animalis subsp. lactis AD011
KEGG pathway bla04142
Class: Cellular Processes > Transport and catabolism
